De Novo Triacylglycerol Biosynthesis TG(a-21:0/10:0/i-17:0) (SMP0037887, PW038791)

Organism: Homo sapiens
Category: Metabolic

Description:
A triglyceride (TG, triacylglycerol, TAG, or triacylglyceride) is an ester derived from glycerol and three fatty acids. Triglycerides are the main constituents of body fat in humans and other animals, as well as vegetable fat. They are also present in the blood to enable the bidirectional transference of adipose fat and blood glucose from the liver, and are a major component of human skin oils. (Wikipedia) De novo biosynthesis of triglycerides is also known as the phosphatidic acid pathway, and it is mainly associated with the liver and adipose tissue. All membrane-localized enzymes are coloured dark green in the image. First, dihydroxyacetone phosphate (or glycerone phosphate) from glycolysis is used by the cytosolic enzyme glycerol-3-phosphate dehydrogenase [NAD(+)] to synthesize sn-glycerol 3-phosphate. Second, the mitochondrial outer membrane enzyme glycerol-3-phosphate acyltransferase esterifies an acyl-group to the sn-1 position of sn-glycerol 3-phosphate to form 1-acyl-sn-glycerol 3-phosphate (lysophosphatidic acid or LPA). The next three steps are localized to the endoplasmic reticulum membrane. The enzyme 1-acyl-sn-glycerol-3-phosphate acyltransferase converts LPA into phosphatidic acid (1,2-diacyl-sn-glycerol 3-phosphate) by esterifying an acyl-group to the sn-2 position of the glycerol backbone. Next, magnesium-dependent phosphatidate phosphatase catalyzes the conversion of phosphatidic acid into diacylglycerol. Last, the enzyme diacylglycerol O-acyltransferase synthesizes triacylglycerol from diacylglycerol and a fatty acyl-CoA.

Steps:
1. NADH + Dihydroxyacetone phosphate + Hydrogen Ion => NAD + Glycerol 3-phosphate; catalysed by Glycerol-3-phosphate dehydrogenase [NAD(+)], cytoplasmic (GPD1)
2. Anteisoheneicosanoyl-CoA + Glycerol 3-phosphate => Coenzyme A + LPA(a-21:0/0:0); catalysed by Glycerol-3-phosphate acyltransferase 1, mitochondrial (GPAM)
3. LPA(a-21:0/0:0) + Decanoyl-CoA => Coenzyme A + PA(a-21:0/10:0); catalysed by 1-acyl-sn-glycerol-3-phosphate acyltransferase alpha (AGPAT1)
4. Water + PA(a-21:0/10:0) => DG(a-21:0/10:0/0:0) + Phosphate; catalysed by Phosphatidate phosphatase LPIN1 (LPIN1)
5. Isoheptadecanoyl-CoA + DG(a-21:0/10:0/0:0) => Coenzyme A + TG(a-21:0/10:0/i-17:0); catalysed by Diacylglycerol O-acyltransferase 1 (DGAT1)

Linked pathways:
Glycolysis via Dihydroxyacetone phosphate

Proteins:
Glycerol-3-phosphate acyltransferase 1, mitochondrial (GPAM, Q9HCL2); Glycerol-3-phosphate dehydrogenase [NAD(+)], cytoplasmic (GPD1, P21695); 1-acyl-sn-glycerol-3-phosphate acyltransferase alpha (AGPAT1, Q99943); Diacylglycerol O-acyltransferase 1 (DGAT1, O75907); Phosphatidate phosphatase LPIN1 (LPIN1, Q14693)

Metabolites:
Anteisoheneicosanoyl-CoA; Coenzyme A; DG(a-21:0/10:0/0:0); Decanoyl-CoA; Dihydroxyacetone phosphate; Glycerol 3-phosphate; Hydrogen Ion; Isoheptadecanoyl-CoA; LPA(a-21:0/0:0); NAD; NADH; PA(a-21:0/10:0); Phosphate; TG(a-21:0/10:0/i-17:0); Water

References:
PMID 18238778, PMID 21873652, PMID 16214399, PMID 8944226, PMID 24549054, PMID 7772607, PMID 14702039, PMID 17974005